Stickland Reaction in an organism or community that the file does not name
Subsystem of Mergem of iABA974 (mergem v1.1.0) (AzizBenA/iABA974_SoF1_GEM), a genome-scale metabolic model of an organism or community that the file does not name. It holds 3 reactions and 2 genes.
The model file names no subsystems; reactions are grouped by the subsystem or pathway that their identifiers have in BiGG, VMH, KEGG or MetaCyc, so a group may be only a fragment of its pathway.

reaction | equation | compartment | EC | gene rule | PMID
Branched-chain-amino-acid transaminase | (S)-3-Methyl-2-oxopentanoate + L-Glutamate <=> 2-Oxoglutarate + L-Isoleucine | cytosol | 2.6.1.42 | AAFOLC_22200 | -
D-alanine transaminase | 2-Oxoglutarate + D-Alanine <=> D-Glutamate + Pyruvate | cytosol | 2.6.1.21 | AAFOLC_15040 | -
OIVD2E | (S)-3-Methyl-2-oxopentanoate + Coenzyme A + 4 H+ + Nicotinamide adenine dinucleotide => CO2 + 2-methylbutanoyl-CoA + Nicotinamide adenine dinucleotide - reduced | cytosol | - | - | -

Genes: AAFOLC_15040, AAFOLC_22200